One subsystem of 1496.3127.PATRIC.KEGGprot.bhi (csbl/cdifficile_diet_interactions), a genome-scale metabolic model of an organism or community that the file does not name: 39 reactions.
The model file names no subsystems; reactions are grouped by the subsystem or pathway that their identifiers have in BiGG, VMH, KEGG or MetaCyc, so a group may be only a fragment of its pathway.

1. Cotransport of L-leucine and H+
   2 H+ [extracellular] + 2 L-Leucine [extracellular] ⇌ 2 L-Leucine [cytosol] + 2 H+ [cytosol]

2. Folate Transport (Plasma Membrane)
   Folate [extracellular] ⇌ Folate [cytosol]

3. TRANS-RXN0-240.cp
   BIOT [extracellular] ⇌ BIOT [cytosol]

4. sucrose transport transport via diffusion (extracellular to periplasm)
   Sucrose [extracellular] ⇌ Sucrose [cytosol]

5. L-lysine transport via diffusion (extracellular to periplasm)
   L-Lysine [extracellular] ⇌ L-Lysine [cytosol]

6. manganese transport in via permease (no H+)
   Mn2+ [extracellular] ⇌ Mn2+ [cytosol]

7. Trans-Rxnbwi-115362.Ce.Maizeexp.Val_Val
   L-Valine [extracellular] ⇌ L-Valine [cytosol]

8. Hypoxanthine transport via diffusion (extracellular to periplasm)
   HYXN [extracellular] ⇌ HYXN [cytosol]

9. cytosine transport via diffusion (extracellular to periplasm)
   Cytosine [extracellular] ⇌ Cytosine [cytosol]

10. D-Glucose 6-phosphate transport via proton symport
   D-glucose-6-phosphate [extracellular] + H+ [extracellular] ⇌ H+ [cytosol] + D-glucose-6-phosphate [cytosol]

11. Glucose-6-phosphate transport via phosphate antiport
   2 Phosphate [extracellular] + D-glucose-6-phosphate [extracellular] ⇌ 2 Phosphate [cytosol] + D-glucose-6-phosphate [cytosol]

12. L-arginine transport via diffusion (extracellular to periplasm)
   L-Arginine [extracellular] ⇌ L-Arginine [cytosol]

13. sodium independent glutamine/arginine exchange
   L-Arginine [extracellular] + L-Glutamine [extracellular] ⇌ L-Arginine [cytosol] + L-Glutamine [cytosol]

14. tryptophan uptake
   L-Tryptophan [extracellular] ⇌ L-Tryptophan [cytosol]

15. L-isoleucine transport via diffusion (extracellular to periplasm)
   L-Isoleucine [extracellular] ⇌ L-Isoleucine [cytosol]

16. cobalt (Co+2) transport via diffusion (extracellular to periplasm)
   Co2+ [extracellular] ⇌ Co2+ [cytosol]

17. nitrite Reductase (Menaquinole-8, periplasm)
   3 Menaquinol 8 [extracellular] + H+ [extracellular] + Nitrite [extracellular] → 3 Menaquinone 8 [cytosol] + 2 H2O [cytosol] + NH3 [cytosol]

18. Trithionate Reductase
   Trithionate [extracellular] + Menaquinol 8 [extracellular] ⇌ Sulfite [cytosol] + H2S2O3 [cytosol] + Menaquinone 8 [cytosol]

19. sulfate transport exchange via proton symport
   H+ [extracellular] + Sulfite [extracellular] ⇌ H+ [cytosol] + Sulfite [cytosol]

20. Riboflavin permease
   Riboflavin [extracellular] ⇌ Riboflavin [cytosol]

21. sodium proton antiporter (H:NA is 1.5) (periplasm)
   3 H+ [extracellular] + 2 Na+ [extracellular] ⇌ 3 H+ [cytosol] + 2 Na+ [cytosol]

22. RXN0-5267.cp
   4 H+ [extracellular] ⇌ 4 H+ [cytosol]

23. calcium (Ca+2) transport via diffusion (extracellular to periplasm)
   Ca2+ [extracellular] ⇌ Ca2+ [cytosol]

24. L-tyrosine transport via diffusion (extracellular to periplasm)
   L-Tyrosine [extracellular] ⇌ L-Tyrosine [cytosol]

25. magnesium transport in/out via permease (no H+), EC 1.A.35.-.-
   Mg [extracellular] ⇌ Mg [cytosol]

26. Pyridoxine active transporter
   H2O [cytosol] + ATP [cytosol] + Pyridoxol [extracellular] → ADP [cytosol] + Phosphate [cytosol] + H+ [cytosol] + Pyridoxol [cytosol]

27. Nicotinamide Transport
   Nicotinamide [extracellular] ⇌ Nicotinamide [cytosol]

28. Chloride/Proton Antiport
   2 Cl- [extracellular] + H+ [extracellular] ⇌ H+ [cytosol] + 2 Cl- [cytosol]

29. Cotransport of L-phenylalanine and H+
   2 L-Phenylalanine [extracellular] + 2 H+ [extracellular] ⇌ 2 L-Phenylalanine [cytosol] + 2 H+ [cytosol]

30. -
   L-Glutamate [extracellular] + L-Proline [extracellular] ⇌ L-Glutamate [cytosol] + L-Proline [cytosol]

31. Aspartate-glutamate transporter
   L-Glutamate [extracellular] + L-Aspartate [extracellular] ⇌ L-Glutamate [cytosol] + L-Aspartate [cytosol]

32. Cotransport of L-methionine and H+
   2 L-Methionine [extracellular] + 2 H+ [extracellular] ⇌ 2 L-Methionine [cytosol] + 2 H+ [cytosol]

33. Cotransport of L-histidine and H+
   2 H+ [extracellular] + 2 L-Histidine [extracellular] ⇌ 2 H+ [cytosol] + 2 L-Histidine [cytosol]

34. Cotransport of L-cysteine and H+
   2 H+ [extracellular] + 2 L-Cysteine [extracellular] ⇌ 2 H+ [cytosol] + 2 L-Cysteine [cytosol]

35. Trans-Rxnbwi-115637.Ce.Maizeexp.Thr_Thr
   H+ [extracellular] + L-Threonine [extracellular] ⇌ H+ [cytosol] + L-Threonine [cytosol]

36. Cotransport of L-glycine and H+
   2 Glycine [extracellular] + 2 H+ [extracellular] ⇌ 2 Glycine [cytosol] + 2 H+ [cytosol]

37. Cotransport of L-alanine and H+
   2 L-Alanine [extracellular] + 2 H+ [extracellular] ⇌ 2 L-Alanine [cytosol] + 2 H+ [cytosol]

38. Trans-Rxnbwi-115637.Ce.Maizeexp.Asn_Asn
   H+ [extracellular] + L-Asparagine [extracellular] ⇌ H+ [cytosol] + L-Asparagine [cytosol]

39. Cotransport of L-serine and H+
   2 L-Serine [extracellular] + 2 H+ [extracellular] ⇌ 2 L-Serine [cytosol] + 2 H+ [cytosol]

Subsystem: Transport